AGORA2 Enterococcus faecalis 599951: Citric acid cycle
Organism: Enterococcus faecalis 599951
4 reactions and 6 genes.

1. Citrate Lyase, EC 4.1.3.6
   Citrate => Acetate + Oxaloacetate  (cytosol)
   Genes: WM3_RS04220 or WM3_RS04215 or WM3_RS04225

2. Malate Dehydrogenase, EC 1.1.1.299, 1.1.1.37
   L-malate + NAD+ <=> H+ + NADH + Oxaloacetate  (cytosol)
   Genes: 1169281.3.1038_38.peg or 1169281.3.293_38.peg

3. fumarate reductase, EC 1.3.99.1
   Fumarate + Ubiquinol-8 => Ubiquinone-8 + Succinate  (cytosol)

4. succinate dehydrogenase, EC 1.3.5.2
   FAD + Succinate <=> FADH2 + Fumarate  (cytosol)
   Genes: WM3_RS18130